One subsystem of EMBL GEMs Clostridium termitidis CT1112, a genome-scale metabolic model of Clostridium termitidis CT1112: 23 reactions and 36 genes.
The model file names no subsystems; reactions are grouped by the subsystem or pathway that their identifiers have in BiGG, VMH, KEGG or MetaCyc, so a group may be only a fragment of its pathway.

- D-Erythrose 4-phosphate + H2O + Phosphoenolpyruvate => 2-Dehydro-3-deoxy-D-arabino-heptonate 7-phosphate + Phosphate in the cytosol. 3-deoxy-D-arabino-heptulosonate 7-phosphate synthetase (EC 2.5.1.54), encoded by WP_004626947.1 or WP_004627590.1.
- 2-Dehydro-3-deoxy-D-arabino-heptonate 7-phosphate => 3-Dehydroquinate + Phosphate in the cytosol. 3-dehydroquinate synthase (EC 4.2.3.4), encoded by WP_040760410.1.
- 3-Dehydroquinate => 3-Dehydroshikimate + H2O in the cytosol. 3-dehydroquinate dehydratase, irreversible (EC 4.2.1.10), encoded by WP_004625691.1.
- 3-Dehydroshikimate + H+ + NADPH <=> NADP+ + Shikimate in the cytosol. Shikimate dehydrogenase (EC 1.1.1.282), encoded by WP_004625861.1.
- ATP + Shikimate => ADP + H+ + Shikimate 5-phosphate in the cytosol. Shikimate kinase (EC 2.7.1.71), encoded by WP_040761411.1.
- Phosphoenolpyruvate + Shikimate 5-phosphate <=> 5-O-(1-Carboxyvinyl)-3-phosphoshikimate + Phosphate in the cytosol. 3-phosphoshikimate 1-carboxyvinyltransferase (EC 2.5.1.19), encoded by WP_004625961.1.
- 5-O-(1-Carboxyvinyl)-3-phosphoshikimate => Chorismate + Phosphate in the cytosol. Chorismate synthase (EC 4.2.3.5), encoded by WP_004625932.1.
- Chorismate + L-Glutamine => Anthranilate + L-Glutamate + H+ + Pyruvate in the cytosol. Anthranilate synthase (EC 4.1.3.27), encoded by WP_004625634.1 or WP_004625894.1 or WP_004625902.1 or (WP_004625894.1 and WP_004625902.1).
- Anthranilate + 5-Phospho-alpha-D-ribose 1-diphosphate => Diphosphate + N-(5-Phospho-D-ribosyl)anthranilate in the cytosol. Anthranilate phosphoribosyltransferase (EC 2.4.2.18), encoded by WP_004625894.1 or WP_004625897.1.
- N-(5-Phospho-D-ribosyl)anthranilate => 1-(2-Carboxyphenylamino)-1-deoxy-D-ribulose 5-phosphate in the cytosol. Phosphoribosylanthranilate isomerase (irreversible) (EC 5.3.1.24), encoded by WP_004625901.1.
- 1-(2-Carboxyphenylamino)-1-deoxy-D-ribulose 5-phosphate + H+ => C'-(3-Indolyl)-glycerol 3-phosphate + CO2 + H2O in the cytosol. Indole-3-glycerol-phosphate synthase (EC 4.1.1.48), encoded by WP_004625895.1.
- C'-(3-Indolyl)-glycerol 3-phosphate + L-Serine => Glyceraldehyde 3-phosphate + H2O + L-Tryptophan in the cytosol. Tryptophan synthase (indoleglycerol phosphate) (EC 4.2.1.20), encoded by WP_004625144.1 or (WP_004625896.1 and WP_004625900.1) or (WP_004625896.1 and WP_004626093.1).
- C'-(3-Indolyl)-glycerol 3-phosphate => Glyceraldehyde 3-phosphate + Indole in the cytosol. Tryptophan synthase (indoleglycerol phosphate) (EC 4.2.1.20), encoded by WP_004625896.1.
- Indole + L-Serine => H2O + L-Tryptophan in the cytosol. Tryptophan synthase (indole) (EC 4.2.1.20), encoded by WP_004625900.1.
- 2-Oxoglutarate + L-Phenylalanine <=> L-Glutamate + Phenylpyruvate in the cytosol. Phenylalanine transaminase (EC 2.6.1.9), encoded by WP_004623931.1 or WP_004624030.1 or WP_004624235.1 or WP_004626413.1 or WP_004627282.1 or WP_004629571.1 or WP_004629676.1.
- 2-Oxoglutarate + L-Tyrosine <=> 3-(4-Hydroxyphenyl)pyruvate + L-Glutamate in the cytosol. Tyrosine transaminase (EC 2.6.1.1, 2.6.1.5, 2.6.1.57), encoded by WP_004623931.1 or WP_004624235.1 or WP_004626413.1 or WP_004627282.1 or WP_004629571.1 or WP_004629676.1.
- 3-(4-Hydroxyphenyl)pyruvate + CoA + Ferredoxin (oxidized form 4:2) <=> CO2 + H+ + 4 Hydroxyphenylacetyl CoA C29H42N7O18P3S + Ferredoxin (reduced form 4:2) in the cytosol. Indolepyruvate ferredoxin oxidoreductase (hydroxyphenylpyvurate), encoded by (WP_004625775.1 and WP_004625789.1) or (WP_004628234.1 and WP_004628251.1 and WP_004628321.1 and WP_004628384.1).
- CoA + Phenylpyruvate + Ferredoxin (oxidized form 4:2) <=> CO2 + H+ + Phenylacetyl-CoA + Ferredoxin (reduced form 4:2) in the cytosol. Indolepyruvate ferredoxin oxidoreductase (phenylpyvurate), encoded by (WP_004625775.1 and WP_004625789.1) or (WP_004628234.1 and WP_004628251.1 and WP_004628321.1 and WP_004628384.1).
- CoA + Indolepyruvate + Ferredoxin (oxidized form 4:2) <=> CO2 + H+ + Ferredoxin (reduced form 4:2) + S-2-(indol-3-yl)acetyl-CoA in the cytosol. Indolepyruvate ferredoxin oxidoreductase, encoded by (WP_004625775.1 and WP_004625789.1) or (WP_004628234.1 and WP_004628251.1 and WP_004628321.1 and WP_004628384.1).
- Chorismate => Prephenate in the cytosol. Chorismate mutase (EC 5.4.99.5), encoded by WP_004624293.1 or WP_004625219.1 or WP_004627590.1 or WP_004628406.1.
- NAD+ + Prephenate => 3-(4-Hydroxyphenyl)pyruvate + CO2 + NADH in the cytosol. Prephenate dehydrogenase (EC 1.3.1.12), encoded by WP_004627715.1.
- H+ + Prephenate => CO2 + H2O + Phenylpyruvate in the cytosol. Prephenate dehydratase (EC 4.2.1.91), encoded by WP_004625219.1.
- H+ + Indolepyruvate <=> CO2 + Indole 3 acetaldehyde in the cytosol. Indole 3 pyruvate decarboxylase (EC 4.1.1.74), encoded by WP_004629528.1.

Subsystem: Tyrosine, Tryptophan, and Phenylalanine Metabolism